# Chlorocyclohexane and chlorobenzene degradation - Escherichia coli UMNK88 (ETEC, porcine)
KEGG pathway eun00361
Organism: Escherichia coli UMNK88 (ETEC, porcine) (Prokaryotes > Bacteria > Enterobacteria > Escherichia)
Derived from the reference map by orthology, which does not show that the pathway is active here.
Class: Metabolism > Xenobiotics biodegradation and metabolism

[Reactions]
2,5-Dichloro-carboxymethylenebut-2-en-4-olide => 2,5-Dichloro-4-oxohex-2-enedioate. 2,5-Dichloro-carboxymethylenebut-2-en-4-olide + H2O <=> 2,5-Dichloro-4-oxohex-2-enedioate (R06835, EC 3.1.1.45). Catalysed by carboxymethylenebutenolidase: UMNK88_4653, UMNK88_3756.
cis-2-Chloro-4-carboxymethylenebut-2-en-1,4-olide => 2-Chloromaleylacetate. cis-2-Chloro-4-carboxymethylenebut-2-en-1,4-olide + H2O <=> 2-Chloromaleylacetate (R05511, EC 3.1.1.45). Catalysed by carboxymethylenebutenolidase: UMNK88_4653, UMNK88_3756.
trans-4-Carboxymethylenebut-2-en-4-olide => 2-Maleylacetate. trans-4-Carboxymethylenebut-2-en-4-olide + H2O <=> 2-Maleylacetate (R06838, EC 3.1.1.45). Catalysed by carboxymethylenebutenolidase: UMNK88_4653, UMNK88_3756.
cis-4-Carboxymethylenebut-2-en-4-olide => 2-Maleylacetate. cis-4-Carboxymethylenebut-2-en-4-olide + H2O <=> 2-Maleylacetate (R03893, EC 3.1.1.45). Catalysed by carboxymethylenebutenolidase: UMNK88_4653, UMNK88_3756.
Protoanemonin => cis-Acetylacrylate. Protoanemonin + H2O <=> cis-Acetylacrylate (R05510, EC 3.1.1.45). Catalysed by carboxymethylenebutenolidase: UMNK88_4653, UMNK88_3756.
2,3,5-Trichlorodienelactone => 2,3,5-Trichloromaleylacetate. 2,3,5-Trichlorodienelactone + H2O <=> 2,3,5-Trichloromaleylacetate (R09136, EC 3.1.1.45). Catalysed by carboxymethylenebutenolidase: UMNK88_4653, UMNK88_3756.
